One subsystem of AGORA2 Campylobacter jejuni subsp jejuni CG8421, a genome-scale metabolic model of Campylobacter jejuni subsp jejuni CG8421, version 2.01: 11 reactions and 17 genes.

1. ADP:alpha-D-aldose-1-phosphate adenylyltransferase
   ADP + beta-L-Aldose 1-phosphate <-> ADP-aldose + phosphate  (cytosol)
   Genes: WP_002860066.1

2. Amide hydrolase
   Amide + H2O <-> R total + Ammonium  (cytosol)
   Genes: (WP_002860727.1 or CJ8421_RS04890) or CJ8421_RS04695

3. cyclic 2,3-diphosphoglycerate synthase
   2,3-bisphosphonato-D-glycerate(5-) + ATP + H+ <-> ADP + Cyclic 2,3-bisphospho-D-glycerate + phosphate  (cytosol)
   Genes: CJ8421_RS07935

4. D-Glyceraldehyde 3-phosphate phosphatase
   L-arginine + Glyceraldehyde 3-phosphate <-> H+ + L-N2-(2-Carboxyethyl)arginine + phosphate  (cytosol)
   Genes: WP_002857102.1 or CJ8421_RS04235

5. Carboxylic Acid Dissociation, EC 4.2.1.1
   CO2 + H2O <-> H+ + Bicarbonate  (cytosol)
   Genes: CJ8421_RS01155 or WP_038400645.1 or WP_002859401.1

6. Aminoacyl-tRNA Aminoacylhydrolase, EC 3.1.1.29
   N-Substituted-Aminoacyl-tRNA + H2O -> N-Substituted-Amino-Acid + tRNA  (cytosol)
   Genes: CJ8421_RS06705

7. alcohol:NAD+ oxidoreductase
   2-Hydroxymethylnaphthalene + NAD+ <-> 2-Naphthaldehyde + H+ + NADH  (cytosol)
   Genes: WP_002860799.1 or CJ8421_RS07635 or WP_038400695.1

8. alcohol:NAD+ oxidoreductase
   1-Hydroxymethylnaphthalene + NAD+ <-> 1-Naphthaldehyde + H+ + NADH  (cytosol)
   Genes: WP_038400695.1 or CJ8421_RS07635 or WP_002860799.1

9. primary_alcohol:NAD+ oxidoreductase
   Primary alcohol + NAD+ <-> Aldehyde + H+ + NADH  (cytosol)
   Genes: WP_002860799.1 or CJ8421_RS07635 or WP_038400695.1

10. Peroxidase (Multiple Substrates), EC 1.11.1.21, 1.11.1.6, 1.11.1.7
   Hydrogen peroxide + methanol -> formaldehyde + 2 H2O  (cytosol)
   Genes: (WP_002860399.1 or CJ8421_RS06890) or WP_002854219.1

11. Secondary_alcohol:NAD+ oxidoreductase
   Secondary alcohol + NAD+ <-> H+ + Ketone + NADH  (cytosol)
   Genes: WP_038400695.1 or CJ8421_RS07635 or WP_002860799.1

Subsystem: Miscellaneous